A KEGG organism pathway
Organism: Methylobacterium currus (Prokaryotes > Bacteria > Alphaproteobacteria > Methylobacterium) (part 1 of 3)
Genes are placed on KEGG's reference pathway by orthology. The organism may not use every step.

Reaction sequence 1:
1) beta-D-Glucose 6-phosphate <=> D-Glucono-1,5-lactone 6-phosphate. beta-D-Glucose 6-phosphate + NADP+ <=> D-Glucono-1,5-lactone 6-phosphate + NADPH + H+ (R02736, EC 1.1.1.363, 1.1.1.49). Catalysed by glucose-6-phosphate 1-dehydrogenase: DA075_05175, zwf (DA075_19580), DA075_26890. Alternatively: beta-D-Glucose 6-phosphate + NAD+ <=> D-Glucono-1,5-lactone 6-phosphate + NADH + H+ (R10907, EC 1.1.1.363). Catalysed by glucose-6-phosphate 1-dehydrogenase: DA075_05175, zwf, DA075_26890.
2) D-Glucono-1,5-lactone 6-phosphate <=> 6-Phospho-D-gluconate. D-Glucono-1,5-lactone 6-phosphate + H2O <=> 6-Phospho-D-gluconate (R02035, EC 3.1.1.31). Catalysed by 6-phosphogluconolactonase: pgl (DA075_05170).
3) 6-Phospho-D-gluconate <=> D-Ribulose 5-phosphate. 6-Phospho-D-gluconate + NADP+ <=> D-Ribulose 5-phosphate + CO2 + NADPH + H+ (R01528, EC 1.1.1.44). Catalysed by 6-phosphogluconate dehydrogenase: gnd (DA075_05180). Alternatively: 6-Phospho-D-gluconate + NAD+ <=> D-Ribulose 5-phosphate + CO2 + NADH + H+ (R10221, EC 1.1.1.343). Catalysed by 6-phosphogluconate dehydrogenase: gnd.
4) D-Ribulose 5-phosphate <=> D-Xylulose 5-phosphate (R01529, EC 5.1.3.1). Catalysed by ribulose-phosphate 3-epimerase: DA075_09785.
5) From the product of step 3: D-Ribulose 5-phosphate <=> D-Ribose 5-phosphate. D-Ribose 5-phosphate <=> D-Ribulose 5-phosphate (R01056, EC 5.3.1.6). Catalysed by ribose 5-phosphate isomerase A: DA075_21640.
6) D-Ribose 5-phosphate + D-Xylulose 5-phosphate <=> Sedoheptulose 7-phosphate + D-Glyceraldehyde 3-phosphate. Sedoheptulose 7-phosphate + D-Glyceraldehyde 3-phosphate <=> D-Ribose 5-phosphate + D-Xylulose 5-phosphate (R01641, EC 2.2.1.1). Catalysed by transketolase: DA075_15010, tkt (DA075_25615), DA075_26425, DA075_26430, DA075_31965, DA075_31970.
7) Sedoheptulose 7-phosphate + D-Glyceraldehyde 3-phosphate <=> D-Erythrose 4-phosphate + D-Fructose 6-phosphate (R08575, EC 2.2.1.2). Catalysed by transaldolase / glucose-6-phosphate isomerase: tal (DA075_05185).
8) D-Erythrose 4-phosphate + D-Xylulose 5-phosphate <=> D-Fructose 6-phosphate + D-Glyceraldehyde 3-phosphate. D-Fructose 6-phosphate + D-Glyceraldehyde 3-phosphate <=> D-Erythrose 4-phosphate + D-Xylulose 5-phosphate (R01067, EC 2.2.1.1). Catalysed by transketolase: DA075_15010, tkt, DA075_26425, DA075_26430, DA075_31965, DA075_31970.
9) D-Fructose 6-phosphate <=> alpha-D-Glucose 6-phosphate. alpha-D-Glucose 6-phosphate <=> D-Fructose 6-phosphate (R13199, EC 5.3.1.9). Catalysed by transaldolase / glucose-6-phosphate isomerase: tal.
10) alpha-D-Glucose 6-phosphate <=> beta-D-Glucose 6-phosphate (R02739, EC 5.3.1.9). Catalysed by transaldolase / glucose-6-phosphate isomerase: tal.

Reaction sequence 2:
1) Glycine <=> L-Serine. 5,10-Methylenetetrahydrofolate + Glycine + H2O <=> Tetrahydrofolate + L-Serine (R00945, EC 2.1.2.1). Catalysed by glycine hydroxymethyltransferase: DA075_00460, glyA (DA075_15275).
2) L-Serine <=> Hydroxypyruvate. L-Serine + Glyoxylate <=> Hydroxypyruvate + Glycine (R00588, EC 2.6.1.45). Catalysed by alanine-glyoxylate transaminase / serine-glyoxylate transaminase / serine-pyruvate transaminase: DA075_26520.
3) Hydroxypyruvate <=> D-Glycerate. D-Glycerate + NAD+ <=> Hydroxypyruvate + NADH + H+ (R01388, EC 1.1.1.26, 1.1.1.29, 1.1.1.81). Catalysed by glyoxylate reductase: DA075_21185; glycerate dehydrogenase: DA075_26525; glyoxylate/hydroxypyruvate reductase: DA075_12830, DA075_21800, DA075_25435.
4) D-Glycerate <=> 2-Phospho-D-glycerate. D-Glycerate + ATP <=> 2-Phospho-D-glycerate + ADP (R08572, EC 2.7.1.165). Catalysed by glycerate 2-kinase: DA075_07480, DA075_07705.
5) 2-Phospho-D-glycerate <=> Phosphoenolpyruvate. 2-Phospho-D-glycerate <=> Phosphoenolpyruvate + H2O (R00658, EC 4.2.1.11). Catalysed by enolase 1/2/3: DA075_06315.
6) Phosphoenolpyruvate <=> Oxaloacetate. Orthophosphate + Oxaloacetate <=> H2O + Phosphoenolpyruvate + CO2 (R00345, EC 4.1.1.31). Catalysed by phosphoenolpyruvate carboxylase: DA075_12260.
7) Oxaloacetate <=> (S)-Malate. (S)-Malate + NAD+ <=> Oxaloacetate + NADH + H+ (R00342, EC 1.1.1.37). Catalysed by malate dehydrogenase: mdh (DA075_12060).
8) (S)-Malate <=> L-Malyl-CoA. ATP + (S)-Malate + CoA <=> ADP + Orthophosphate + L-Malyl-CoA (R01256, EC 6.2.1.9). Catalysed by malate-CoA ligase subunit alpha: DA075_26545; malate-CoA ligase subunit beta: DA075_26540.
9) L-Malyl-CoA <=> Glyoxylate. L-Malyl-CoA <=> Acetyl-CoA + Glyoxylate (R00473, EC 4.1.3.24). Catalysed by malyl-CoA/(S)-citramalyl-CoA lyase: DA075_20140, DA075_27160.
10) Glyoxylate <=> Glycine. Reaction R00588 (DA075_26520), as in step 2 of reaction sequence 2.

Reaction sequence 3:
1) Benzoate <=> (1R,6S)-1,6-Dihydroxycyclohexa-2,4-diene-1-carboxylate. Benzoate + NADH + H+ + Oxygen <=> (1R,6S)-1,6-Dihydroxycyclohexa-2,4-diene-1-carboxylate + NAD+ (R05621, EC 1.14.12.10). Catalysed by benzoate/toluate 1,2-dioxygenase subunit alpha: benA (DA075_16985); benzoate/toluate 1,2-dioxygenase subunit beta: benB (DA075_16980); benzoate/toluate 1,2-dioxygenase reductase component: DA075_16975.
2) (1R,6S)-1,6-Dihydroxycyclohexa-2,4-diene-1-carboxylate <=> Catechol. (1R,6S)-1,6-Dihydroxycyclohexa-2,4-diene-1-carboxylate + NAD+ <=> Catechol + NADH + CO2 + H+ (R00813, EC 1.3.1.25). Catalysed by dihydroxycyclohexadiene carboxylate dehydrogenase: DA075_16970.
3) New starting compound: Toluate <=> cis-1,2-Dihydroxy-4-methylcyclohexa-3,5-diene-1-carboxylate. Toluate + Oxygen + NADH + H+ <=> cis-1,2-Dihydroxy-4-methylcyclohexa-3,5-diene-1-carboxylate + NAD+ (R05290, EC 1.14.12.-). Catalysed by benzoate/toluate 1,2-dioxygenase subunit alpha: benA; benzoate/toluate 1,2-dioxygenase subunit beta: benB; benzoate/toluate 1,2-dioxygenase reductase component: DA075_16975.
4) cis-1,2-Dihydroxy-4-methylcyclohexa-3,5-diene-1-carboxylate <=> 4-Methylcatechol. cis-1,2-Dihydroxy-4-methylcyclohexa-3,5-diene-1-carboxylate + NAD+ <=> 4-Methylcatechol + CO2 + NADH + H+ (R05292, EC 1.3.1.67). Catalysed by dihydroxycyclohexadiene carboxylate dehydrogenase: DA075_16970.
5) New starting compound: o-Toluate <=> 1,2-Dihydroxy-6-methylcyclohexa-3,5-dienecarboxylate. o-Toluate + Oxygen + NADH + H+ <=> 1,2-Dihydroxy-6-methylcyclohexa-3,5-dienecarboxylate + NAD+ (R05428, EC 1.14.12.-). Catalysed by benzoate/toluate 1,2-dioxygenase subunit alpha: benA; benzoate/toluate 1,2-dioxygenase subunit beta: benB; benzoate/toluate 1,2-dioxygenase reductase component: DA075_16975.
6) 1,2-Dihydroxy-6-methylcyclohexa-3,5-dienecarboxylate <=> 2,3-Dihydroxytoluene. 1,2-Dihydroxy-6-methylcyclohexa-3,5-dienecarboxylate + NAD+ <=> 2,3-Dihydroxytoluene + NADH + CO2 + H+ (R05314, EC 1.3.1.68). Catalysed by dihydroxycyclohexadiene carboxylate dehydrogenase: DA075_16970.
7) New starting compound: m-Methylbenzoate <=> 1,6-Dihydroxy-5-methylcyclohexa-2,4-dienecarboxylate. m-Methylbenzoate + NADH + Oxygen + H+ <=> 1,6-Dihydroxy-5-methylcyclohexa-2,4-dienecarboxylate + NAD+ (R05665, EC 1.14.12.-). Catalysed by benzoate/toluate 1,2-dioxygenase subunit alpha: benA; benzoate/toluate 1,2-dioxygenase subunit beta: benB; benzoate/toluate 1,2-dioxygenase reductase component: DA075_16975.
8) 1,6-Dihydroxy-5-methylcyclohexa-2,4-dienecarboxylate <=> 2,3-Dihydroxytoluene. 1,6-Dihydroxy-5-methylcyclohexa-2,4-dienecarboxylate + NAD+ <=> 2,3-Dihydroxytoluene + CO2 + NADH + H+ (R05309, EC 1.3.1.-). Catalysed by dihydroxycyclohexadiene carboxylate dehydrogenase: DA075_16970.

Reaction sequence 4:
1) Sulfate <=> Adenylyl sulfate. ATP + Sulfate <=> Diphosphate + Adenylyl sulfate (R00529, EC 2.7.7.4). Catalysed by sulfate adenylyltransferase subunit 1: DA075_27050; sulfate adenylyltransferase subunit 2: DA075_27055.
2) Adenylyl sulfate <=> 3'-Phosphoadenylyl sulfate. ATP + Adenylyl sulfate <=> ADP + 3'-Phosphoadenylyl sulfate (R00509, EC 2.7.1.25). Catalysed by adenylylsulfate kinase: cysC (DA075_15940).
3) 3'-Phosphoadenylyl sulfate <=> Sulfite. Thioredoxin + 3'-Phosphoadenylyl sulfate <=> Thioredoxin disulfide + Sulfite + Adenosine 3',5'-bisphosphate (R02021, EC 1.8.4.8). Catalysed by phosphoadenosine phosphosulfate reductase: DA075_27060.
4) Sulfite <=> Hydrogen sulfide. Hydrogen sulfide + 3 NADP+ + 3 H2O <=> Sulfite + 3 NADPH + 3 H+ (R00858, EC 1.8.1.2). Catalysed by sulfite reductase (NADPH) flavoprotein alpha-component: DA075_25675, DA075_27070; sulfite reductase (NADPH) hemoprotein beta-component: DA075_27075.

Reaction sequence 5:
1) Nitrate <=> Nitrite. Nitrite + Acceptor + H2O <=> Nitrate + Reduced acceptor (R00798, EC 1.7.99.-). Catalysed by assimilatory nitrate reductase catalytic subunit: DA075_25685; nitrate reductase gamma subunit: narI (DA075_29560).
2) Nitrite <=> Ammonia. Ammonia + 2 H2O + 6 Oxidized ferredoxin <=> Nitrite + 6 Reduced ferredoxin + 6 H+ (R00790, EC 1.7.7.1). Catalysed by ferredoxin-nitrite reductase: nirA (DA075_25670). Alternatively: Ammonia + 3 NAD+ + 2 H2O <=> Nitrite + 3 NADH + 3 H+ (R00787, EC 1.7.1.4). Catalysed by nitrite reductase [NAD(P)H] large subunit: DA075_25665. Alternatively: Ammonia + 3 NADP+ + 2 H2O <=> Nitrite + 3 NADPH + 3 H+ (R00789, EC 1.7.1.4). Catalysed by nitrite reductase [NAD(P)H] large subunit: DA075_25665.

Reaction sequence 6:
1) Catechol <=> cis,cis-Muconate. Catechol + Oxygen <=> cis,cis-Muconate (R00817, EC 1.13.11.1). Catalysed by catechol 1,2-dioxygenase: catA (DA075_16965).
2) cis,cis-Muconate <=> (S)-5-Oxo-2,5-dihydrofuran-2-acetate (R06989, EC 5.5.1.1). Catalysed by muconate cycloisomerase: DA075_02810, DA075_16960.
3) (S)-5-Oxo-2,5-dihydrofuran-2-acetate <=> 2-Oxo-2,3-dihydrofuran-5-acetate (R06990, EC 5.3.3.4). Catalysed by muconolactone D-isomerase: catC (DA075_16955).
4) 2-Oxo-2,3-dihydrofuran-5-acetate <=> 3-Oxoadipate. 2-Oxo-2,3-dihydrofuran-5-acetate + H2O <=> 3-Oxoadipate (R02991, EC 3.1.1.24). Catalysed by 3-oxoadipate enol-lactonase / 4-carboxymuconolactone decarboxylase: pcaD (DA075_03115).

Reaction sequence 7:
1) Acetyl-CoA <=> Acetyl phosphate. Acetyl-CoA + Orthophosphate <=> CoA + Acetyl phosphate (R00230, EC 2.3.1.8). Catalysed by phosphate acetyltransferase: DA075_20860, DA075_34200.
2) Acetyl phosphate <=> Acetate. ATP + Acetate <=> ADP + Acetyl phosphate (R00315, EC 2.7.2.1). Catalysed by acetate kinase: DA075_20865, DA075_34195.

Reaction sequence 8:
1) (S)-Malate <=> Pyruvate + CO2. (S)-Malate + NADP+ <=> Pyruvate + CO2 + NADPH + H+ (R00216, EC 1.1.1.40). Catalysed by malate dehydrogenase (oxaloacetate-decarboxylating)(NADP+): DA075_15655, DA075_23270, DA075_32115.
2) Pyruvate <=> Phosphoenolpyruvate. ATP + Pyruvate + Orthophosphate <=> AMP + Phosphoenolpyruvate + Diphosphate (R00206, EC 2.7.9.1). Catalysed by pyruvate, orthophosphate dikinase: DA075_08620.

Reaction sequence 9 (genes listed for only part of it):
1) Acetyl-CoA <=> Malonyl-CoA. ATP + Acetyl-CoA + HCO3- <=> ADP + Orthophosphate + Malonyl-CoA (R00742, EC 6.4.1.2). Catalysed by acetyl-CoA carboxylase, biotin carboxylase subunit: accC (DA075_11165); acetyl-CoA carboxylase carboxyl transferase subunit alpha: DA075_16600; acetyl-CoA carboxylase carboxyl transferase subunit beta: DA075_23445; acetyl-CoA carboxylase biotin carboxyl carrier protein: accB (DA075_11160).
2) Malonyl-CoA <=> 3-Oxopropanoate. Reaction R00740. No gene is listed for this step.
3) 3-Oxopropanoate <=> 3-Hydroxypropanoate. Reaction R09289. No gene is listed for this step.
4) 3-Hydroxypropanoate <=> 3-Hydroxypropionyl-CoA. Reaction R09286. No gene is listed for this step.
5) 3-Hydroxypropionyl-CoA <=> Propenoyl-CoA. 3-Hydroxypropionyl-CoA <=> Propenoyl-CoA + H2O (R03045, EC 4.2.1.17). Catalysed by enoyl-CoA hydratase: DA075_27565; 3-hydroxyacyl-CoA dehydrogenase / enoyl-CoA hydratase / 3-hydroxybutyryl-CoA epimerase: DA075_10740.
6) Propenoyl-CoA <=> Propanoyl-CoA. Propanoyl-CoA + NADP+ <=> Propenoyl-CoA + NADPH + H+ (R00919, EC 1.3.1.-). Catalysed by acrylyl-CoA reductase (NADPH): DA075_08595.
7) Propanoyl-CoA <=> (S)-Methylmalonyl-CoA. ATP + Propanoyl-CoA + HCO3- <=> ADP + Orthophosphate + (S)-Methylmalonyl-CoA (R01859, EC 6.4.1.3). Catalysed by propionyl-CoA carboxylase alpha subunit: DA075_23345; propionyl-CoA carboxylase beta subunit: DA075_15385.
8) (S)-Methylmalonyl-CoA <=> (R)-Methylmalonyl-CoA. (R)-Methylmalonyl-CoA <=> (S)-Methylmalonyl-CoA (R02765, EC 5.1.99.1). Catalysed by methylmalonyl-CoA/ethylmalonyl-CoA epimerase: mce (DA075_08645).
9) (R)-Methylmalonyl-CoA <=> Succinyl-CoA (R00833, EC 5.4.99.2). Catalysed by methylmalonyl-CoA mutase: DA075_04210, DA075_30050.
10) Succinyl-CoA <=> Succinate. Reaction R00406. No gene is listed for this step.
11) Succinate <=> Fumarate. Quinone + Succinate <=> Hydroquinone + Fumarate (R02164, EC 1.3.5.1). Catalysed by succinate dehydrogenase flavoprotein subunit: DA075_14845; succinate dehydrogenase iron-sulfur subunit: DA075_14840; succinate dehydrogenase cytochrome b subunit: sdhC (DA075_14855); succinate dehydrogenase membrane anchor subunit: sdhD (DA075_14850).
12) Fumarate <=> (S)-Malate. (S)-Malate <=> Fumarate + H2O (R01082, EC 4.2.1.2). Catalysed by fumarate hydratase, class I: DA075_02050; fumarate hydratase, class II: fumC (DA075_17795).
13) (S)-Malate <=> L-Malyl-CoA. Reaction R00406. No gene is listed for this step.
14) L-Malyl-CoA <=> Acetyl-CoA + Glyoxylate. Reaction R00473 (DA075_20140, DA075_27160), as in step 9 of reaction sequence 2.
15) From the product of step 6: Propanoyl-CoA <=> L-erythro-3-Methylmalyl-CoA. Propanoyl-CoA + Glyoxylate <=> L-erythro-3-Methylmalyl-CoA (R00934, EC 4.1.3.24). Catalysed by malyl-CoA/(S)-citramalyl-CoA lyase: DA075_20140, DA075_27160.
16) L-erythro-3-Methylmalyl-CoA <=> 2-Methylfumaryl-CoA. L-erythro-3-Methylmalyl-CoA <=> 2-Methylfumaryl-CoA + H2O (R05076, EC 4.2.1.148). Catalysed by 2-methylfumaryl-CoA hydratase: DA075_14875.
17) 2-Methylfumaryl-CoA <=> 3-Methylfumaryl-CoA (R09283, EC 5.4.1.3). Catalysed by 2-methylfumaryl-CoA isomerase: DA075_00045.
18) 3-Methylfumaryl-CoA <=> (3S)-Citramalyl-CoA. 3-Methylfumaryl-CoA + H2O <=> (3S)-Citramalyl-CoA (R09282, EC 4.2.1.153). Catalysed by 3-methylfumaryl-CoA hydratase: DA075_23495.
19) (3S)-Citramalyl-CoA <=> Acetyl-CoA + Pyruvate (R00237, EC 4.1.3.25). Catalysed by malyl-CoA/(S)-citramalyl-CoA lyase: DA075_20140, DA075_27160.

Reaction sequence 10 (genes listed for only part of it):
1) Acetyl-CoA <=> Acetoacetyl-CoA. 2 Acetyl-CoA <=> CoA + Acetoacetyl-CoA (R00238, EC 2.3.1.16, 2.3.1.9). Catalysed by acetyl-CoA C-acetyltransferase: DA075_02695, DA075_02710, DA075_10730, DA075_14420, DA075_15030, DA075_19060, DA075_23330, DA075_30625.
2) Acetoacetyl-CoA <=> (R)-3-Hydroxybutanoyl-CoA. (R)-3-Hydroxybutanoyl-CoA + NADP+ <=> Acetoacetyl-CoA + NADPH + H+ (R01977, EC 1.1.1.36). Catalysed by acetoacetyl-CoA reductase: DA075_23335.
3) (R)-3-Hydroxybutanoyl-CoA <=> Crotonoyl-CoA. (R)-3-Hydroxybutanoyl-CoA <=> Crotonoyl-CoA + H2O (R03027, EC 4.2.1.55). Catalysed by 3-hydroxybutyryl-CoA dehydratase: DA075_07285.
4) Crotonoyl-CoA <=> (2S)-Ethylmalonyl-CoA. (2S)-Ethylmalonyl-CoA + NADP+ <=> Crotonoyl-CoA + CO2 + NADPH + H+ (R09291, EC 1.3.1.85). Catalysed by crotonyl-CoA carboxylase/reductase: ccrA (DA075_05075).
5) (2S)-Ethylmalonyl-CoA <=> (2R)-Ethylmalonyl-CoA (R09979, EC 5.1.99.1). Catalysed by methylmalonyl-CoA/ethylmalonyl-CoA epimerase: mce.
6) (2R)-Ethylmalonyl-CoA <=> (2S)-Methylsuccinyl-CoA (R09292, EC 5.4.99.63). Catalysed by ethylmalonyl-CoA mutase: DA075_05080.
7) (2S)-Methylsuccinyl-CoA <=> 2-Methylfumaryl-CoA. (2S)-Methylsuccinyl-CoA + Electron-transferring flavoprotein <=> 2-Methylfumaryl-CoA + Reduced electron-transferring flavoprotein (R09293, EC 1.3.8.12). Catalysed by (2S)-methylsuccinyl-CoA dehydrogenase: DA075_26015.
8) 2-Methylfumaryl-CoA <=> L-erythro-3-Methylmalyl-CoA. Reaction R05076 (DA075_14875), as in step 16 of reaction sequence 9.
9) L-erythro-3-Methylmalyl-CoA <=> Propanoyl-CoA + Glyoxylate. Reaction R00934 (DA075_20140, DA075_27160), as in step 15 of reaction sequence 9.
10) Glyoxylate <=> L-Malyl-CoA. Reaction R00473 (DA075_20140, DA075_27160), as in step 9 of reaction sequence 2.
11) L-Malyl-CoA <=> (S)-Malate. Reaction R10612. No gene is listed for this step.
12) From the product of step 9: Propanoyl-CoA <=> (S)-Methylmalonyl-CoA. Reaction R01859 (DA075_23345, DA075_15385), as in step 7 of reaction sequence 9.
13) (S)-Methylmalonyl-CoA <=> (R)-Methylmalonyl-CoA. Reaction R02765 (mce), as in step 8 of reaction sequence 9.
14) (R)-Methylmalonyl-CoA <=> Succinyl-CoA. Reaction R00833 (DA075_04210, DA075_30050), as in step 9 of reaction sequence 9.

Reaction sequence 11 (genes listed for only part of it):
1) CO2 + D-Ribulose 1,5-bisphosphate <=> 3-Phospho-D-glycerate. Reaction R00024. No gene is listed for this step.
2) 3-Phospho-D-glycerate <=> 3-Phospho-D-glyceroyl phosphate. ATP + 3-Phospho-D-glycerate <=> ADP + 3-Phospho-D-glyceroyl phosphate (R01512, EC 2.7.2.3). Catalysed by phosphoglycerate kinase: pgk (DA075_25770).
3) 3-Phospho-D-glyceroyl phosphate <=> D-Glyceraldehyde 3-phosphate. D-Glyceraldehyde 3-phosphate + Orthophosphate + NAD+ <=> 3-Phospho-D-glyceroyl phosphate + NADH + H+ (R01061, EC 1.2.1.12). Catalysed by glyceraldehyde 3-phosphate dehydrogenase (phosphorylating): gap (DA075_25760).
4) D-Glyceraldehyde 3-phosphate <=> Glycerone phosphate (R01015, EC 5.3.1.1). Catalysed by triosephosphate isomerase (TIM): DA075_03890.
5) D-Glyceraldehyde 3-phosphate + Glycerone phosphate <=> D-Fructose 1,6-bisphosphate. D-Fructose 1,6-bisphosphate <=> Glycerone phosphate + D-Glyceraldehyde 3-phosphate (R01068, EC 4.1.2.13). Catalysed by fructose-bisphosphate aldolase, class II: DA075_25775.
6) D-Fructose 1,6-bisphosphate <=> D-Fructose 6-phosphate. D-Fructose 1,6-bisphosphate + H2O <=> D-Fructose 6-phosphate + Orthophosphate (R00762, EC 3.1.3.11). Catalysed by fructose-1,6-bisphosphatase I: DA075_00170; fructose-1,6-bisphosphatase II / sedoheptulose-1,7-bisphosphatase: glpX (DA075_28640).
7) D-Fructose 6-phosphate + D-Glyceraldehyde 3-phosphate <=> D-Erythrose 4-phosphate + D-Xylulose 5-phosphate. Reaction R01067 (DA075_15010, tkt, DA075_26425, DA075_26430, DA075_31965, DA075_31970), as in step 8 of reaction sequence 1.
8) D-Erythrose 4-phosphate + Glycerone phosphate <=> Sedoheptulose 1,7-bisphosphate. Sedoheptulose 1,7-bisphosphate <=> Glycerone phosphate + D-Erythrose 4-phosphate (R01829, EC 4.1.2.13). Catalysed by fructose-bisphosphate aldolase, class II: DA075_25775.
9) From the product of step 7: D-Erythrose 4-phosphate + D-Fructose 6-phosphate <=> Sedoheptulose 7-phosphate + D-Glyceraldehyde 3-phosphate. Reaction R08575 (tal), as in step 7 of reaction sequence 1.
10) From the product of step 8: Sedoheptulose 1,7-bisphosphate <=> Sedoheptulose 7-phosphate. Sedoheptulose 1,7-bisphosphate + H2O <=> Sedoheptulose 7-phosphate + Orthophosphate (R01845, EC 3.1.3.11, 3.1.3.37). Catalysed by fructose-1,6-bisphosphatase II / sedoheptulose-1,7-bisphosphatase: glpX.
11) Sedoheptulose 7-phosphate + D-Glyceraldehyde 3-phosphate <=> D-Ribose 5-phosphate + D-Xylulose 5-phosphate. Reaction R01641 (DA075_15010, tkt, DA075_26425, DA075_26430, DA075_31965, DA075_31970), as in step 6 of reaction sequence 1.
12) D-Ribose 5-phosphate <=> D-Ribulose 5-phosphate. Reaction R01056 (DA075_21640), as in step 5 of reaction sequence 1.
13) From the product of step 11: D-Xylulose 5-phosphate <=> D-Ribulose 5-phosphate. Reaction R01529 (DA075_09785), as in step 4 of reaction sequence 1.
14) D-Ribulose 5-phosphate <=> D-Ribulose 1,5-bisphosphate. ATP + D-Ribulose 5-phosphate <=> ADP + D-Ribulose 1,5-bisphosphate (R01523, EC 2.7.1.19). Catalysed by phosphoribulokinase: DA075_00175.

Reaction sequence 12 (genes listed for only part of it):
1) Acetyl-CoA <=> Pyruvate. Reaction R01196 or R10866. No gene is listed for this step.
2) Pyruvate <=> Phosphoenolpyruvate. Reaction R00206 (DA075_08620), as in step 2 of reaction sequence 8.
3) Phosphoenolpyruvate <=> Oxaloacetate. Reaction R00345 (DA075_12260), as in step 6 of reaction sequence 2.
4) Oxaloacetate <=> (S)-Malate. Reaction R00342 (mdh), as in step 7 of reaction sequence 2.
5) (S)-Malate <=> Fumarate. Reaction R01082 (DA075_02050, fumC), as in step 12 of reaction sequence 9.
6) Fumarate <=> Succinate. Reaction R02164 (DA075_14845, DA075_14840, sdhC, sdhD), as in step 11 of reaction sequence 9.
7) Succinate <=> Succinyl-CoA. ATP + Succinate + CoA <=> ADP + Orthophosphate + Succinyl-CoA (R00405, EC 6.2.1.5). Catalysed by succinyl-CoA synthetase alpha subunit: DA075_12050; succinyl-CoA synthetase beta subunit: DA075_12055.
8) Succinyl-CoA <=> 2-Oxoglutarate. Reaction R01197. No gene is listed for this step.
9) 2-Oxoglutarate <=> Isocitrate. Isocitrate + NADP+ <=> 2-Oxoglutarate + CO2 + NADPH + H+ (R00267, EC 1.1.1.42). Catalysed by isocitrate dehydrogenase: DA075_01655.
10) Isocitrate <=> cis-Aconitate. Isocitrate <=> cis-Aconitate + H2O (R01900, EC 4.2.1.3). Catalysed by aconitate hydratase: acnA (DA075_31595).
11) cis-Aconitate <=> Citrate. Citrate <=> cis-Aconitate + H2O (R01325, EC 4.2.1.3). Catalysed by aconitate hydratase: acnA.
12) Citrate <=> (3S)-Citryl-CoA. Reaction R01322. No gene is listed for this step.
13) (3S)-Citryl-CoA <=> Oxaloacetate + Acetyl-CoA. Reaction R00354. No gene is listed for this step.

Reaction sequence 13:
1) Phenylacetic acid <=> Phenylacetyl-CoA. ATP + Phenylacetic acid + CoA <=> AMP + Diphosphate + Phenylacetyl-CoA (R02539, EC 6.2.1.30). Catalysed by phenylacetate-CoA ligase: paaF (DA075_29065).
2) Phenylacetyl-CoA <=> 2-(1,2-Epoxy-1,2-dihydrophenyl)acetyl-CoA. Phenylacetyl-CoA + Oxygen + NADPH + H+ <=> 2-(1,2-Epoxy-1,2-dihydrophenyl)acetyl-CoA + H2O + NADP+ (R09838, EC 1.14.13.149). Catalysed by ring-1,2-phenylacetyl-CoA epoxidase subunit PaaA: DA075_15685; ring-1,2-phenylacetyl-CoA epoxidase subunit PaaB: DA075_15680; ring-1,2-phenylacetyl-CoA epoxidase subunit PaaC: paaI (DA075_15675); ring-1,2-phenylacetyl-CoA epoxidase subunit PaaD: paaJ (DA075_15670); ring-1,2-phenylacetyl-CoA epoxidase subunit PaaE: paaK (DA075_15665).
3) 2-(1,2-Epoxy-1,2-dihydrophenyl)acetyl-CoA <=> 2-Oxepin-2(3H)-ylideneacetyl-CoA (R09837, EC 5.3.3.18). Catalysed by 2-(1,2-epoxy-1,2-dihydrophenyl)acetyl-CoA isomerase: DA075_29075, DA075_30630.
4) 2-Oxepin-2(3H)-ylideneacetyl-CoA <=> 3-Oxo-5,6-dehydrosuberyl-CoA semialdehyde. 2-Oxepin-2(3H)-ylideneacetyl-CoA + H2O <=> 3-Oxo-5,6-dehydrosuberyl-CoA semialdehyde (R09836, EC 3.3.2.12). Catalysed by oxepin-CoA hydrolase / 3-oxo-5,6-dehydrosuberyl-CoA semialdehyde dehydrogenase: DA075_15695.
5) 3-Oxo-5,6-dehydrosuberyl-CoA semialdehyde <=> 3-Oxo-5,6-dehydrosuberyl-CoA. 3-Oxo-5,6-dehydrosuberyl-CoA semialdehyde + NADP+ + H2O <=> 3-Oxo-5,6-dehydrosuberyl-CoA + NADPH + H+ (R09820, EC 1.2.1.91). Catalysed by oxepin-CoA hydrolase / 3-oxo-5,6-dehydrosuberyl-CoA semialdehyde dehydrogenase: DA075_15695.
6) 3-Oxo-5,6-dehydrosuberyl-CoA <=> 5-Carboxy-2-pentenoyl-CoA. 3-Oxo-5,6-dehydrosuberyl-CoA + CoA <=> 5-Carboxy-2-pentenoyl-CoA + Acetyl-CoA (R09839, EC 2.3.1.223). Catalysed by 2-(1,2-epoxy-1,2-dihydrophenyl)acetyl-CoA isomerase: DA075_29075, DA075_30630.
7) 5-Carboxy-2-pentenoyl-CoA <=> (3S)-3-Hydroxyadipyl-CoA. 5-Carboxy-2-pentenoyl-CoA + H2O <=> (3S)-3-Hydroxyadipyl-CoA (R06942, EC 4.2.1.17). Catalysed by enoyl-CoA hydratase: DA075_27565; 3-hydroxyacyl-CoA dehydrogenase / enoyl-CoA hydratase / 3-hydroxybutyryl-CoA epimerase: DA075_10740.
8) (3S)-3-Hydroxyadipyl-CoA <=> 3-Oxoadipyl-CoA. (3S)-3-Hydroxyadipyl-CoA + NAD+ <=> 3-Oxoadipyl-CoA + NADH + H+ (R06941, EC 1.1.1.157, 1.1.1.35). Catalysed by 3-hydroxybutyryl-CoA dehydrogenase: DA075_20525, DA075_31475; 3-hydroxyacyl-CoA dehydrogenase / enoyl-CoA hydratase / 3-hydroxybutyryl-CoA epimerase: DA075_10740.
9) 3-Oxoadipyl-CoA <=> Succinyl-CoA. Succinyl-CoA + Acetyl-CoA <=> CoA + 3-Oxoadipyl-CoA (R00829, EC 2.3.1.16, 2.3.1.174). Catalysed by acetyl-CoA acyltransferase: DA075_15030, DA075_30625; 3-oxoadipyl-CoA thiolase: pcaF (DA075_27275).

Reaction sequence 14 (genes listed for only part of it):
1) Oxaloacetate + Propanoyl-CoA <=> 2-Methylcitrate. Reaction R00931. No gene is listed for this step.
2) 2-Methylcitrate <=> 2-Methyl-trans-aconitate. Reaction R11263. No gene is listed for this step.
3) 2-Methyl-trans-aconitate <=> (Z)-But-2-ene-1,2,3-tricarboxylate. Reaction R11264. No gene is listed for this step.
4) (Z)-But-2-ene-1,2,3-tricarboxylate <=> (2S,3R)-3-Hydroxybutane-1,2,3-tricarboxylate. (2S,3R)-3-Hydroxybutane-1,2,3-tricarboxylate <=> (Z)-But-2-ene-1,2,3-tricarboxylate + H2O (R04425, EC 4.2.1.99). Catalysed by aconitate hydratase A / 2-methylisocitrate dehydratase: acnA.
5) (2S,3R)-3-Hydroxybutane-1,2,3-tricarboxylate <=> Succinate. Reaction R00409. No gene is listed for this step.
6) Succinate <=> Fumarate. Reaction R02164 (DA075_14845, DA075_14840, sdhC, sdhD), as in step 11 of reaction sequence 9.
7) Fumarate <=> (S)-Malate. Reaction R01082 (DA075_02050, fumC), as in step 12 of reaction sequence 9.
8) (S)-Malate <=> Oxaloacetate. Reaction R00342 (mdh), as in step 7 of reaction sequence 2. Alternatively: (S)-Malate + Quinone <=> Oxaloacetate + Hydroquinone (R00361, EC 1.1.5.4). Catalysed by malate dehydrogenase (quinone): mqo (DA075_16420).

Reaction sequence 15 (genes listed for only part of it):
1) D-Gluconic acid <=> 2-Dehydro-3-deoxy-D-gluconate. Reaction R01538. No gene is listed for this step.
2) 2-Dehydro-3-deoxy-D-gluconate <=> 2-Dehydro-3-deoxy-6-phospho-D-gluconate. ATP + 2-Dehydro-3-deoxy-D-gluconate <=> ADP + 2-Dehydro-3-deoxy-6-phospho-D-gluconate (R01541, EC 2.7.1.45). Catalysed by 2-dehydro-3-deoxygluconokinase: DA075_01555.
3) 2-Dehydro-3-deoxy-6-phospho-D-gluconate <=> D-Glyceraldehyde 3-phosphate + Pyruvate (R05605, EC 4.1.2.14). Catalysed by 2-dehydro-3-deoxyphosphogluconate aldolase / (4S)-4-hydroxy-2-oxoglutarate aldolase: DA075_01550.
4) D-Glyceraldehyde 3-phosphate <=> 3-Phospho-D-glyceroyl phosphate. Reaction R01061 (gap), as in step 3 of reaction sequence 11.
5) 3-Phospho-D-glyceroyl phosphate <=> 3-Phospho-D-glycerate. Reaction R01512 (pgk), as in step 2 of reaction sequence 11.

Reaction sequence 16 (genes listed for only part of it):
1) S,S-Dimethyl-beta-propiothetin <=> 3-(Methylthio)propanoate. Reaction R10333. No gene is listed for this step.
2) 3-(Methylthio)propanoate <=> 3-(Methylthio)propanoyl-CoA. ATP + 3-(Methylthio)propanoate + CoA <=> AMP + Diphosphate + 3-(Methylthio)propanoyl-CoA (R10820, EC 6.2.1.44). Catalysed by 3-(methylthio)propionyl---CoA ligase: DA075_15360, DA075_28595.
3) 3-(Methylthio)propanoyl-CoA <=> 3-(Methylthio)acryloyl-CoA. 3-(Methylthio)propanoyl-CoA + Acceptor <=> 3-(Methylthio)acryloyl-CoA + Reduced acceptor (R11130, EC 1.3.99.41). Catalysed by 3-(methylsulfanyl)propanoyl-CoA dehydrogenase: DA075_10725, DA075_21555.
4) 3-(Methylthio)acryloyl-CoA <=> Methanethiol + Acetaldehyde. 3-(Methylthio)acryloyl-CoA + 2 H2O <=> Acetaldehyde + Methanethiol + CoA + CO2 (R10936, EC 4.2.1.155). Catalysed by (methylthio)acryloyl-CoA hydratase: DA075_12475.

Further reactions:
* Crotonoyl-CoA <=> (S)-3-Hydroxybutanoyl-CoA. (S)-3-Hydroxybutanoyl-CoA <=> Crotonoyl-CoA + H2O (R03026, EC 4.2.1.17). Catalysed by enoyl-CoA hydratase: DA075_27565; 3-hydroxyacyl-CoA dehydrogenase / enoyl-CoA hydratase / 3-hydroxybutyryl-CoA epimerase: DA075_10740.
* (S)-3-Hydroxybutanoyl-CoA <=> Acetoacetyl-CoA. (S)-3-Hydroxybutanoyl-CoA + NAD+ <=> Acetoacetyl-CoA + NADH + H+ (R01975, EC 1.1.1.35). Catalysed by 3-hydroxyacyl-CoA dehydrogenase / enoyl-CoA hydratase / 3-hydroxybutyryl-CoA epimerase: DA075_10740; 3-hydroxyacyl-CoA dehydrogenase: DA075_15025.

This pathway is Microbial metabolism in diverse environments - Methylobacterium currus.
KEGG pathway mee01120
Class: Pathway map
